AGORA2 Enterococcus faecium E2620, a genome-scale metabolic model of Enterococcus faecium E2620: subsystems with one or two reactions

1. 4-oxalocrotonate tautomerase, EC 5.3.2.6
   2-Hydroxymuconate <-> 4-Oxalocrotonate  (cytosol)
   Genes: OKI_RS08945
2. 4-carboxymuconolactone decarboxylase, EC 4.1.1.44
   2-Carboxy-2,5-dihydro-5-oxofuran-2-acetate + H+ -> 5-Oxo-4,5-dihydrofuran-2-acetate + CO2  (cytosol)
   Genes: OKI_RS12640
Subsystem: Benzoate degradation

1. acetolactate decarboxylase, EC 4.1.1.5
   (S)-2-Acetolactate + H+ -> (R)-Acetoin + CO2  (cytosol)
   Genes: OKI_RS12795
2. acetoin dehydrogenase complex, EC 2.3.1.190
   (R)-Acetoin + CoA + NAD+ <-> Acetaldehyde + Acetyl-CoA + H+ + NADH  (cytosol)
Subsystem: Butanoate metabolism

1. 2 aminoethylphosphonate pyruvate transaminase, EC 2.6.1.37
   (2-Aminoethyl)phosphonate + Pyruvate -> L-alanine + Phosphonoacetaldehyde  (cytosol)
   Genes: OKI_RS12460
Subsystem: Phosphonate and phosphinate metabolism

1. biotin-carboxyl-carrier-protein:carbon-dioxide ligase (ADP-forming)
   Holocarboxylase (biotin covalent bound to Lys residue of apoC) + ATP + Bicarbonate -> ADP + Carboxybiotin-carboxyl-carrier protein + H+ + phosphate  (cytosol)
   Genes: OKI_RS08860 and OKI_RS17955 and unknown gene and OKI_RS08870
Subsystem: Biotin metabolism

1. Coproporphyrinogen Oxidase (O2 Required), EC 1.3.3.3
   Coproporphyrinogen III + 2 H+ + O2 -> 2 CO2 + 2 H2O + Protoporphyrinogen IX  (cytosol)
   Genes: OKI_RS12295
Subsystem: Heme synthesis

1. Glucose-1-Phosphate Thymidylyltransferase, EC 2.7.7.24
   dTTP + D-Glucose 1-phosphate + H+ -> dTDP-glucose(2-) + Diphosphate  (cytosol)
   Genes: OKI_RS08500
2. DTDPglucose 4, 6-Dehydratase, EC 4.2.1.46
   dTDP-glucose(2-) -> dTDP-4-dehydro-6-deoxy-alpha-D-glucose(2-) + H2O  (cytosol)
   Genes: OKI_RS08510 or OKI_RS08570
Subsystem: Nucleotide sugar metabolism

1. L-Glutamate 5-Semialdehyde Dehydratase (Spontaneous)
   L-Glutamate 5-semialdehyde -> 1-Pyrroline-5-carboxylate + H2O + H+  (cytosol)
2. ornithine carbamoyltransferase, EC 2.1.3.3
   Carbamoyl phosphate + Ornithine <-> L-citrulline + H+ + phosphate  (cytosol)
   Genes: 1138921.3.1238_21.peg
Subsystem: Urea cycle

1. B-galactosidase (Lactulose)
   H2O + Lactulose -> D-Fructose + D-Galactose  (cytosol)
   Genes: 1138921.3.1131_14.peg or 1138921.3.1132_13.peg or 1138921.3.84_15.peg
Subsystem: Heparan sulfate degradation

1. Glucosyltransferase IV, reversible, EC 2.4.1.-
   phosphate + Sucrose <-> D-Fructose + D-Glucose 1-phosphate  (cytosol)
   Genes: OKI_RS19035
2. dTDP-4-dehydrorhamnose reductase, reversible, EC 1.1.1.133
   dTDP-4-dehydro-6-deoxy-L-mannose(2-) + H+ + NADPH <-> dTDP-L-rhamnose + NADP+  (cytosol)
   Genes: OKI_RS08515
Subsystem: Lipopolysaccharide biosynthesis

1. Glutamyl-tRNA synthetase, EC 6.1.1.17
   ATP + L-glutamate + tRNA (Glu) -> AMP + L-Glutamyl-tRNA(Glu) + Diphosphate  (cytosol)
   Genes: OKI_RS18255
Subsystem: tRNA Charging

1. Carboxylic Acid Dissociation, EC 4.2.1.1
   CO2 + H2O <-> H+ + Bicarbonate  (cytosol)
Subsystem: Miscellaneous

1. histidinol-phosphatase, EC 3.1.3.15
   H2O + L-Histidinol phosphate -> L-Histidinol + phosphate  (cytosol)
   Genes: 1138921.3.1997_11.peg
Subsystem: Histidine metabolism

1. Cystathionine Gamma-Lyase, EC 4.4.1.1
   H2O + selenomethionine <-> 2-Oxobutanoate + Methaneselenol + Ammonium  (cytosol)
   Genes: 1138921.3.1796.peg
Subsystem: Selenoamino acid metabolism

1. isochorismatase, EC 3.3.2.1
   H2O + Isochorismate -> 2,3-Dihydro-2,3-dihydroxybenzoate + Pyruvate  (cytosol)
   Genes: OKI_RS11395 or OKI_RS14960
Subsystem: Biosynthesis of siderophore group nonribosomal peptides

1. Oxaloacetate Decarboxylase, EC 1.1.1.38, 1.1.1.40, 4.1.1.-, 4.1.1.3
   H+ + Oxaloacetate -> CO2 + Pyruvate  (cytosol)
   Genes: OKI_RS17425 or OKI_RS17460 or OKI_RS17455
2. ATP:(R)-Glycerate 3-Phosphotransferase Ec:2.7.1.31
   ATP + D-glycerate -> 3-Phospho-D-glycerate + ADP + H+  (cytosol)
   Genes: OKI_RS14290 or OKI_RS11905 or OKI_RS12235
Subsystem: Unassigned

1. phosphonoacetaldehyde hydrolase, EC 3.11.1.1
   H2O + Phosphonoacetaldehyde -> Acetaldehyde + phosphate  (cytosol)
   Genes: OKI_RS12465
Subsystem: Aminophosphonate metabolism

1. Inorganic Diphosphatase, EC 3.6.1.1
   H2O + Diphosphate -> H+ + 2 phosphate  (cytosol)
   Genes: OKI_RS09675
Subsystem: Oxidative phosphorylation

1. RE1944, EC 2.3.1.65
   ATP + Lipoate <-> lipoyl-AMP(1-) + Diphosphate  (cytosol)
   Genes: OKI_RS08135
Subsystem: Lipoate metabolism

1. Peptide-methionine thioredoxin-disulfide S-oxidoreductase
   H2O + Peptide-L-methionine + Oxidized thioredoxin <-> Peptide-L-methionine (R)-S-oxide + Reduced thioredoxin  (cytosol)
   Genes: OKI_RS16785
Subsystem: Others

1. Thioredoxin reductase (EC 1.8.1.9)
   H+ + NADPH + Oxidized thioredoxin <-> NADP+ + Reduced thioredoxin  (cytosol)
   Genes: OKI_RS07735 or OKI_RS13305
Subsystem: Sulfur metabolism